Transport, chloroplast in Rickettsia prowazekii str. Madrid E
Subsystem of Rickettsia_prowazekii_str._Madrid_E_SEED_model (dengxiao01/model_contorl), a genome-scale metabolic model of Rickettsia prowazekii str. Madrid E. It holds 2 reactions and 1 gene.
The model file names no subsystems; reactions are grouped by the subsystem or pathway that their identifiers have in BiGG, VMH, KEGG or MetaCyc, so a group may be only a fragment of its pathway.

1. mnxr100285c2c3
   Na(+) [extracellular region] + L-glutamate [extracellular region] <=> Na(+) [cytoplasm] + L-glutamate [cytoplasm]
   Genes: peg.170

Boundary reactions, extracellular region, both ways: riboflavin.